1316409.3 (emmamglass/PATHGENN): Riboflavin metabolism
Organism: Streptococcus sp. HSISB1
10 reactions and 20 genes.
The model file names no subsystems; reactions are grouped by the subsystem or pathway that their identifiers have in BiGG, VMH, KEGG or MetaCyc, so a group may be only a fragment of its pathway.
Gene identifiers with a prefix, such as bco:Bcell_4192, appear to be sequence matches in KEGG and can belong to other species.

- 5-Amino-6--5-phosphoribitylaminouracil + H2O -> 4--1-D-Ribitylamino-5-aminouracil + Phosphate in the cytosol. 5-amino-6-(5-phosphoribitylamino)uracil phosphatase (EC 3.1.3.-, 3.1.3.104), encoded by bco:Bcell_4192 or kie:NCTC12125_02135 or spat:A0O21_04235 or too:C7K38_07645 or baci:B1NLA3E_08120 or oih:OB2536 or slu:KE3_0405 or ege:EM595_1046 or erm:EYR00_04730 or bql:LL3_03721 or pdis:D8B20_04970 or bso:BSNT_06749.
- 4--1-D-Ribitylamino-5-aminouracil + 3-4-dihydroxy-2-butanone4-phosphate -> 2 H2O + Phosphate + H+ + 6-7-Dimethyl-8--1-D-ribityllumazine in the cytosol. 5-amino-6-(D-ribitylamino)uracil butanedionetransferase (EC 2.5.1.78), encoded by sif:Sinf_0575.
- 2 6-7-Dimethyl-8--1-D-ribityllumazine + H+ -> Riboflavin + 4--1-D-Ribitylamino-5-aminouracil in the cytosol. 6,7-Dimethyl-8-(1-D-ribityl)lumazine:6,7-dimethyl-8-(1-D-ribityl) (EC 2.5.1.9), encoded by sif:Sinf_0573 or slu:KE3_0646.
- Riboflavin + ATP <-> ADP + FMN in the cytosol. ATP:riboflavin 5'-phosphotransferase (EC 2.7.1.26), encoded by sif:Sinf_0999 or fsa:C5Q98_01020 or sbr:SY1_23010.
- ATP + FMN -> FAD + PPi in the cytosol. ATP:FMN adenylyltransferase (EC 2.7.7.2), encoded by sif:Sinf_0999 or fsa:C5Q98_01020 or sbr:SY1_23010.
- H2O + FMN -> Phosphate + H+ + Riboflavin in the cytosol. Fmn Hydrolase (EC 3.1.3.-, 3.1.3.102, 3.1.3.2), encoded by kie:NCTC12125_02135 or spat:A0O21_04235 or ege:EM595_1046 or erm:EYR00_04730 or pdis:D8B20_04970.
- D-Ribulose5-phosphate -> 3-4-dihydroxy-2-butanone4-phosphate + Formate + H+ in the cytosol. 3,4-Dihydroxy-2-butanone 4-phosphate synthase (EC 4.1.99.12), encoded by sgg:SGGBAA2069_c06510.
- 3 H2O + GTP -> 2,5-Diamino-6-(5'-phosphoribosylamino)-4-pyrimidineone + PPi + Formate + 3 H+ in the cytosol. GTP 7,8-8,9-dihydrolase (diphosphate-forming) (EC 3.5.4.25), encoded by sgg:SGGBAA2069_c06510.
- H2O + H+ + 2,5-Diamino-6-(5'-phosphoribosylamino)-4-pyrimidineone -> 5-Amino-6--5-phosphoribosylaminouracil + NH3 in the cytosol. 2,5-Diamino-6-hydroxy-4-(5-phosphoribosylamino)-pyrimidine 2-aminohydrolase (EC 3.5.4.26), encoded by slu:KE3_0645.
- NADP + 5-Amino-6--5-phosphoribitylaminouracil <-> NADPH + H+ + 5-Amino-6--5-phosphoribosylaminouracil in the cytosol. 5-Amino-6-(5-Phosphoribitylamino)Uracil:Nadp+ 1'-Oxidoreductase (EC 1.1.1.193), encoded by slu:KE3_0645.